MJR8396C (wtscott31/megasphaera-mjr8396c-gem): L-proline degradation I
Organism: an organism or community that the file does not name
8 reactions and 3 genes.

1. L-Glutamate 5-semialdehyde:NAD+ oxidoreductase, EC 1.2.1.88
   H2O + NAD + L-Glutamate5-semialdehyde → 2 H+ + L-Glutamate + NADH  (cytosol)
   Genes: KQ958206_1_13 or KQ958207_1_45
   KEGG R00245; MetaNetX MNXR103352

2. L-glutamate 5-semialdehyde dehydratase (spontaneous)
   L-Glutamate5-semialdehyde → H2O + H+ + 1-Pyrroline-5-carboxylate  (cytosol)
   KEGG R03314; MetaNetX MNXR99897

3. (S)-1-pyrroline-5-carboxylate:NAD+ oxidoreductase, EC 1.2.1.88
   2 H2O + NAD + 1-Pyrroline-5-carboxylate → H+ + L-Glutamate + NADH  (cytosol)
   Genes: KQ958206_1_13 or KQ958207_1_45
   KEGG R00707; MetaNetX MNXR102301

4. (S)-1-pyrroline-5-carboxylate:NADP+ oxidoreductase, EC 1.2.1.88
   2 H2O + NADP + 1-Pyrroline-5-carboxylate → H+ + L-Glutamate + NADPH  (cytosol)
   Genes: KQ958206_1_13 or KQ958207_1_45
   KEGG R00708; MetaNetX MNXR106651

5. L-1-Pyrroline-3-hydroxy-5-carboxylate:NAD+ oxidoreductase, EC 1.2.1.88
   2 H2O + NAD + 3-Hydroxy-L-1-pyrroline-5-carboxylate ⇌ H+ + NADH + 4-Hydroxy-L-glutamate  (cytosol)
   Genes: KQ958206_1_13 or KQ958207_1_45

6. L-1-Pyrroline-3-hydroxy-5-carboxylate:NADP+ oxidoreductase, EC 1.2.1.88
   2 H2O + NADP + 3-Hydroxy-L-1-pyrroline-5-carboxylate ⇌ H+ + NADPH + 4-Hydroxy-L-glutamate  (cytosol)
   Genes: KQ958206_1_13 or KQ958207_1_45

7. L-erythro-4-Hydroxyglutamate:NAD+ oxidoreductase, EC 1.2.1.88
   2 H+ + NADH + 4-Hydroxy-L-glutamate ⇌ H2O + NAD + L-4-Hydroxyglutamatesemialdehyde  (cytosol)
   Genes: KQ958206_1_13 or KQ958207_1_45

8. proline oxidase, EC 1.5.1.2
   L-Proline + Ubiquinone-8 → H+ + 1-Pyrroline-5-carboxylate + Ubiquinol-8  (cytosol)
   Genes: KQ958148_1_2